Lipopolysaccharide biosynthesis in an organism or community that the file does not name
Subsystem of Pseudomonas_E_sp_S3_bc03_testmultiplegenomes (TheMEMOLab/SalmonMicrobialGenomeAtlas_SMGA), a genome-scale metabolic model of an organism or community that the file does not name. It holds 18 reactions and 17 genes.
The model file names no subsystems; reactions are grouped by the subsystem or pathway that their identifiers have in BiGG, VMH, KEGG or MetaCyc, so a group may be only a fragment of its pathway.

- H2O + Phosphoenolpyruvate + D-Arabinose 5-phosphate -> Phosphate + 3-Deoxy-D-manno-octulosonate 8-phosphate in the cytosol. phosphoenolpyruvate D arabinose 5 phosphate C 1 carboxyvinyltransferase phosphate hydrolysing 2 carboxy 2 oxoethyl forming (EC 2.5.1.55, 4.1.2.16), encoded by Pseudomonas_E_sp._S3_bc03__testmultiplegenomes.RAST.CDS.1538.
- H2O + 3-Deoxy-D-manno-octulosonate 8-phosphate -> Phosphate + 3-Deoxy-D-manno-2-octulosonate in the cytosol. 3 Deoxy D manno octulosonate 8 phosphate 8 phosphohydrolase (EC 3.1.3.45), encoded by Pseudomonas_E_sp._S3_bc03__testmultiplegenomes.RAST.CDS.1812.
- CTP + 3-Deoxy-D-manno-2-octulosonate -> H+ + Diphosphate + CMP-3-deoxy-D-manno-octulosonate in the cytosol. CTP 3 deoxy D manno octulosonate cytidylyltransferase (EC 2.7.7.38), encoded by Pseudomonas_E_sp._S3_bc03__testmultiplegenomes.RAST.CDS.4564.
- CMP-3-deoxy-D-manno-octulosonate + 2,3,2'3'-Tetrakis(beta-hydroxymyristoyl)-D-glucosaminyl-1,6-beta-D-glucosamine 1,4'-bisphosphate <-> H+ + CMP + KDO-lipid IV(A) in the cytosol. CMP 3 deoxy D manno oct 2 ulosonate lipid IVA 3 deoxy D manno oct 2 ulosonate transferase (EC 2.4.99.12), encoded by Pseudomonas_E_sp._S3_bc03__testmultiplegenomes.RAST.CDS.2197.
- CMP-3-deoxy-D-manno-octulosonate + KDO-lipid IV(A) <-> H+ + CMP + KDO(2)-lipid IV(A) in the cytosol. CMP 3 deoxy D manno oct 2 ulosonate KDO lipid IVA 3 deoxy D manno oct 2 ulosonate transferase (EC 2.4.99.13), encoded by Pseudomonas_E_sp._S3_bc03__testmultiplegenomes.RAST.CDS.2197.
- KDO(2)-lipid IV(A) + Dodecanoyl-ACP (n-C12:0ACP) -> ACP + KDO(2)-lipid IV(A) with laurate in the cytosol. R05146 (EC 2.3.1.-, 2.3.1.241), encoded by Pseudomonas_E_sp._S3_bc03__testmultiplegenomes.RAST.CDS.917 or Pseudomonas_E_sp._S3_bc03__testmultiplegenomes.RAST.CDS.2689.
- Myristoyl-ACP (n-C14:0ACP) + KDO(2)-lipid IV(A) with laurate -> ACP + KDO(2)-lipid (A) in the cytosol. R05075 (EC 2.3.1.-), encoded by unknown gene.
- Sedoheptulose 7-phosphate -> D-Glycero-D-manno-heptose 7-phosphate in the cytosol. D glycero beta D manno heptose 7 phosphate aldose ketose isomerase (EC 5.3.1.28), encoded by unknown gene.
- ATP + D-Glycero-D-manno-heptose 7-phosphate -> H+ + ADP + D-Glycero-D-manno-heptose 1,7-bisphosphate in the cytosol. ATP D glycero beta D manno heptose 7 phosphate 1 phosphotransferase (EC 2.7.1.167), encoded by Pseudomonas_E_sp._S3_bc03__testmultiplegenomes.RAST.CDS.2204 or Pseudomonas_E_sp._S3_bc03__testmultiplegenomes.RAST.CDS.2204.
- H2O + D-Glycero-D-manno-heptose 1,7-bisphosphate -> Phosphate + D-Glycero-D-manno-heptose 1-phosphate in the cytosol. D glycero beta D manno heptose 1 7 bisphosphate 7 phosphohydrolase (EC 3.1.3.82), encoded by Pseudomonas_E_sp._S3_bc03__testmultiplegenomes.RAST.CDS.2693.
- ATP + D-Glycero-D-manno-heptose 1-phosphate -> Diphosphate + ADP-D-glycero-D-manno-heptose in the cytosol. ATP D glycero beta D manno heptose 1 phosphate adenylyltransferase (EC 2.7.7.70), encoded by Pseudomonas_E_sp._S3_bc03__testmultiplegenomes.RAST.CDS.2204 or Pseudomonas_E_sp._S3_bc03__testmultiplegenomes.RAST.CDS.2204.
- ADP-D-glycero-D-manno-heptose -> ADP-L-glycero-D-manno-heptose in the cytosol. ADP D glycero D manno heptose 6 epimerase (EC 5.1.3.20), encoded by unknown gene.
- H+ + UDP-N-acetyl-D-glucosamine + (R)-3-Hydroxytetradecanoyl-[acyl-carrier protein] -> UDP-3-O-(3-hydroxytetradecanoyl)-N-acetylglucosamine + ACP in the cytosol. 3 Hydroxytetradecanoly acyl carrier protein UDP N acetyl glucosamine 3 O 3 hydroxytetradecanoyltransferase (EC 2.3.1.129), encoded by Pseudomonas_E_sp._S3_bc03__testmultiplegenomes.RAST.CDS.1547 or (Pseudomonas_E_sp._S3_bc03__testmultiplegenomes.RAST.CDS.2256 or Pseudomonas_E_sp._S3_bc03__testmultiplegenomes.RAST.CDS.2257 or Pseudomonas_E_sp._S3_bc03__testmultiplegenomes.RAST.CDS.4582).
- H2O + UDP-3-O-(3-hydroxytetradecanoyl)-N-acetylglucosamine <-> Acetate + UDP-3-O-(3-hydroxytetradecanoyl)-D-glucosamine in the cytosol. UDP 3 O 3R 3 hydroxymyristoyl N acetylglucosamine amidohydrolase (EC 3.5.1.108), encoded by Pseudomonas_E_sp._S3_bc03__testmultiplegenomes.RAST.CDS.3883.
- UDP-3-O-(3-hydroxytetradecanoyl)-D-glucosamine + (R)-3-Hydroxytetradecanoyl-[acyl-carrier protein] -> UDP-2,3-bis(3-hydroxytetradecanoyl)glucosamine + ACP in the cytosol. 3R 3 hydroxymyristoyl acyl carrier protein UDP 3 O 3R 3 hydroxymyristoyl alpha D glucosamine N acetyltransferase (EC 2.3.1.191), encoded by Pseudomonas_E_sp._S3_bc03__testmultiplegenomes.RAST.CDS.1549.
- H2O + UDP-2,3-bis(3-hydroxytetradecanoyl)glucosamine -> 2 H+ + UMP + 2,3-Bis(3-hydroxytetradecanoyl)-beta-D-glucosaminyl 1-phosphate in the cytosol. UDP 2 3 bis3R 3 hydroxymyristoyl alpha D glucosamine 2 3 bis3R 3 hydroxymyristoyl beta D glucosaminyl 1 phosphate phosphohydrolase (EC 3.6.1.54), encoded by Pseudomonas_E_sp._S3_bc03__testmultiplegenomes.RAST.CDS.5200.
- UDP-2,3-bis(3-hydroxytetradecanoyl)glucosamine + 2,3-Bis(3-hydroxytetradecanoyl)-beta-D-glucosaminyl 1-phosphate <-> UDP + Lipid A Disaccharide in the cytosol. UDP 2 3 bis3 hydroxytetradecanoylglucosamine 2 3 bis 3 hydroxytetradecanoyl alpha D glucosaminyl 1 phosphate 2 3 bis3 hydroxytetradecanoyl glucosaminyltransferase (EC 2.4.1.182), encoded by Pseudomonas_E_sp._S3_bc03__testmultiplegenomes.RAST.CDS.1546.
- ATP + Lipid A Disaccharide -> H+ + ADP + 2,3,2'3'-Tetrakis(beta-hydroxymyristoyl)-D-glucosaminyl-1,6-beta-D-glucosamine 1,4'-bisphosphate in the cytosol. ATP 2 3 2 3 tetrakis3 hydroxytetradecanoyl D glucosaminyl beta D 1 6 glucosaminyl alpha phosphate 4 O phosphotransferase (EC 2.7.1.130), encoded by Pseudomonas_E_sp._S3_bc03__testmultiplegenomes.RAST.CDS.4562.